One subsystem of GCA_900106755.1 (dienerlab/2026_strain_course), a genome-scale metabolic model of an organism or community that the file does not name: 3 reactions and 3 genes.

1. L-arginine carboxy-lyase (agmatine-forming), EC 4.1.1.19
   H+ + L-Arginine -> CO2 + Agmatine  (cytosol)
   Genes: FNNN01000016_1_50

2. Agmatine iminohydrolase, EC 3.5.3.12
   H2O + Agmatine -> NH3 + N-Carbamoylputrescine  (cytosol)
   Genes: FNNN01000011_1_99

3. N-Carbamoylputrescine amidohydrolase, EC 3.5.1.53
   2 H+ + H2O + N-Carbamoylputrescine -> CO2 + NH3 + Putrescine  (cytosol)
   Genes: FNNN01000011_1_100 or FNNN01000011_1_99

Genes: FNNN01000016_1_50, FNNN01000011_1_100, FNNN01000011_1_99

Subsystem: L-arginine degradation IV (arginine decarboxylase/agmatine deiminase pathway)